Pathway: Nitrogen cycle - Gracilibacillus salitolerans
KEGG pathway grc01310
Organism: Gracilibacillus salitolerans (Prokaryotes > Bacteria > Bacilli > Gracilibacillus)
The steps and any description are KEGG's general ones. This genome's genes are matched to them by orthology.
Class: Pathway map

This map is essentially the same as map00910 Nitrogen metabolism, but an emphasis here is how chemical compounds are transformed as a biogeochemical cycle and how different microorganisms are involved in specific transformation processes represented by KEGG module M numbers. They include: nitrogen fixation of converting atmospheric nitrogen to ammonia by diazotrophs, such as Rhizobium and Klebsiella, nitrification or oxidation of ammonia to nitrite and nitrate by denitrifying bacteria, such as Nitrosospira, denitrification or reduction of nitrate ultimately to molecular nitrogen by denitrifying bacteria, such as Pseudomonas, dissimilatory nitrate reduction from nitrate to ammonia by many bacteria including Enterobacteria, and annamox or anaerobic ammonium oxidation for conversion of nitrite and ammonium ion directly to molecular nitrogen by certain Planctomycetota. In the nitrogen cycle, eukaryotes are involved only in the energy-consuming assimilatory nitrate reduction. More details of organism groups responsible for each transformation step can be viewed from Taxonomy mapping.

## Assimilatory nitrate reduction, nitrate => ammonia (module M00531, complete in this genome)
1) Nitrate => Nitrite. Nitrite + Acceptor + H2O <=> Nitrate + Reduced acceptor (R00798, EC 1.7.99.-). Catalysed by nitrate reductase / nitrite oxidoreductase, alpha subunit: GI584_15850; nitrate reductase / nitrite oxidoreductase, beta subunit: narH (GI584_15845); assimilatory nitrate reductase catalytic subunit: GI584_09885; nitrate reductase gamma subunit: narI (GI584_15835).
2) Nitrite => Ammonia. Ammonia + 3 NAD+ + 2 H2O <=> Nitrite + 3 NADH + 3 H+ (R00787, EC 1.7.1.4). Catalysed by nitrite reductase [NAD(P)H] small subunit: nirD (GI584_09900); nitrite reductase [NAD(P)H] large subunit: GI584_09890, GI584_09895. Alternatively: Ammonia + 3 NADP+ + 2 H2O <=> Nitrite + 3 NADPH + 3 H+ (R00789, EC 1.7.1.4). Catalysed by nitrite reductase [NAD(P)H] small subunit: nirD; nitrite reductase [NAD(P)H] large subunit: GI584_09890, GI584_09895.

## Further reactions
- Nitrate => Nitrite. Nitrate + Hydroquinone <=> Nitrite + Quinone + H2O (R09497, EC 1.7.5.1). Catalysed by nitrate reductase / nitrite oxidoreductase, alpha subunit: GI584_15850; nitrate reductase / nitrite oxidoreductase, beta subunit: narH; nitrate reductase gamma subunit: narI.

## Modules complete in this genome
- Assimilatory nitrate reduction, nitrate => ammonia (M00531)
